One subsystem of AGORA 1.03 Haemophilus parainfluenzae T3T1, a genome-scale metabolic model of Haemophilus parainfluenzae T3T1: 5 reactions and 6 genes.

1. Formate Dehydrogenase, EC 1.2.1.2
   Formate + NAD+ → CO2 + NADH  (cytosol)
   Genes: g.3441.peg.144 or g.3441.peg.267 or g.3441.peg.19

2. Glycerate Kinase, EC 2.7.1.165, 2.7.1.31
   ATP + D-glycerate → D-Glycerate 2-phosphate + ADP + H+  (cytosol)
   Genes: g.3441.peg.542

3. Glycolate dehydrogenase (NAD), EC 1.1.1.26, 1.1.1.29, 1.1.1.79
   glyoxylate + H+ + NADH → glycolate + NAD+  (cytosol)
   Genes: unknown gene and g.3441.peg.706

4. Glycolate Dehydrogenase (NADP), EC 1.1.1.79
   glyoxylate + H+ + NADPH → glycolate + NADP+  (cytosol)
   Genes: g.3441.peg.706 and unknown gene

5. Phosphoglycolate Phosphatase, EC 3.1.3.18
   2-phosphonatoglycolate(3-) + H2O → glycolate + phosphate  (cytosol)
   Genes: g.3441.peg.1786

Subsystem: Glyoxylate and dicarboxylate metabolism